A KEGG organism pathway
Organism: Serratia bockelmannii K-L0007
Projected from a reference pathway through KEGG orthologs, so not all of it need apply to this organism.
Only part of this genome's gene assignments is listed here.

## Reaction sequence 1 (genes listed for only part of it)
1) Nitrate <=> Nitrite. Nitrite + Acceptor + H2O <=> Nitrate + Reduced acceptor (R00798, EC 1.7.99.-). Catalysed by nitrate reductase gamma subunit: narI (ACSJLU_002852). Alternatively: Nitrate + Hydroquinone <=> Nitrite + Quinone + H2O (R09497, EC 1.7.5.1). Catalysed by nitrate reductase gamma subunit: narI.
2) Nitrite <=> Ammonia. Reaction R00787 or R05712.

## Reaction sequence 2
1) Acetyl-CoA <=> Acetyl phosphate. Acetyl-CoA + Orthophosphate <=> CoA + Acetyl phosphate (R00230, EC 2.3.1.8). Catalysed by phosphate acetyltransferase: pta (ACSJLU_003437).
2) Acetyl phosphate <=> Acetate. ATP + Acetate <=> ADP + Acetyl phosphate (R00315, EC 2.7.2.1). Catalysed by acetate kinase: ackA (ACSJLU_003436).

## Reaction sequence 3 (genes listed for only part of it)
1) Acetyl-CoA <=> Pyruvate. 2 Reduced ferredoxin + Acetyl-CoA + CO2 + 2 H+ <=> 2 Oxidized ferredoxin + Pyruvate + CoA (R01196, EC 1.2.7.1). Catalysed by pyruvate-ferredoxin/flavodoxin oxidoreductase: nifJ (ACSJLU_002569). Alternatively: Pyruvate + CoA + Oxidized flavodoxin <=> Acetyl-CoA + CO2 + Reduced flavodoxin (R10866, EC 1.2.8.1). Catalysed by pyruvate-ferredoxin/flavodoxin oxidoreductase: nifJ.
2) Pyruvate <=> Phosphoenolpyruvate. Reaction R00199 or R00206.
3) Phosphoenolpyruvate <=> Oxaloacetate. Orthophosphate + Oxaloacetate <=> H2O + Phosphoenolpyruvate + CO2 (R00345, EC 4.1.1.31). Catalysed by phosphoenolpyruvate carboxylase: ppc (ACSJLU_004795).
4) Oxaloacetate <=> (S)-Malate. Reaction R00342.
5) (S)-Malate <=> Fumarate. (S)-Malate <=> Fumarate + H2O (R01082, EC 4.2.1.2). Catalysed by fumarate hydratase, class II: fumC (ACSJLU_002254).
6) Fumarate <=> Succinate. Quinone + Succinate <=> Hydroquinone + Fumarate (R02164, EC 1.3.5.1). Catalysed by succinate dehydrogenase flavoprotein subunit: frdA (ACSJLU_000366); succinate dehydrogenase subunit C: frdC (ACSJLU_000364); succinate dehydrogenase subunit D: frdD (ACSJLU_000363).
7) Succinate <=> Succinyl-CoA. ATP + Succinate + CoA <=> ADP + Orthophosphate + Succinyl-CoA (R00405, EC 6.2.1.5). Catalysed by succinyl-CoA synthetase alpha subunit: sucD (ACSJLU_001195); succinyl-CoA synthetase beta subunit: sucC (ACSJLU_001194).
8) Succinyl-CoA <=> 2-Oxoglutarate. Reaction R01197.
9) 2-Oxoglutarate <=> Isocitrate. Isocitrate + NADP+ <=> 2-Oxoglutarate + CO2 + NADPH + H+ (R00267, EC 1.1.1.42). Catalysed by isocitrate dehydrogenase: icd (ACSJLU_002024).
10) Isocitrate <=> cis-Aconitate. Isocitrate <=> cis-Aconitate + H2O (R01900, EC 4.2.1.3). Catalysed by aconitate hydratase 2 / 2-methylisocitrate dehydratase: acnB (ACSJLU_004176).
11) cis-Aconitate <=> Citrate. Citrate <=> cis-Aconitate + H2O (R01325, EC 4.2.1.3). Catalysed by aconitate hydratase 2 / 2-methylisocitrate dehydratase: acnB.
12) Citrate <=> (3S)-Citryl-CoA. Reaction R01322.
13) (3S)-Citryl-CoA <=> Oxaloacetate + Acetyl-CoA. Reaction R00354.

## Reaction sequence 4 (genes listed for only part of it)
1) beta-D-Glucose 6-phosphate <=> D-Glucono-1,5-lactone 6-phosphate. Reaction R02736 or R10907.
2) D-Glucono-1,5-lactone 6-phosphate <=> 6-Phospho-D-gluconate. Reaction R02035.
3) 6-Phospho-D-gluconate <=> D-Ribulose 5-phosphate. 6-Phospho-D-gluconate + NADP+ <=> D-Ribulose 5-phosphate + CO2 + NADPH + H+ (R01528, EC 1.1.1.44). Catalysed by 6-phosphogluconate dehydrogenase: gndA (ACSJLU_001584). Alternatively: 6-Phospho-D-gluconate + NAD+ <=> D-Ribulose 5-phosphate + CO2 + NADH + H+ (R10221, EC 1.1.1.343). Catalysed by 6-phosphogluconate dehydrogenase: gndA.

## Further reactions
- Acetyl-CoA <=> Malonyl-CoA. ATP + Acetyl-CoA + HCO3- <=> ADP + Orthophosphate + Malonyl-CoA (R00742, EC 6.4.1.2). Catalysed by acetyl-CoA carboxylase, biotin carboxylase subunit: accC (ACSJLU_004453); acetyl-CoA carboxylase carboxyl transferase subunit beta: accD (ACSJLU_003458).
- 3-Hydroxypropionyl-CoA <=> Propenoyl-CoA. 3-Hydroxypropionyl-CoA <=> Propenoyl-CoA + H2O (R03045, EC 4.2.1.17). Catalysed by 3-hydroxyacyl-CoA dehydrogenase / enoyl-CoA hydratase / 3-hydroxybutyryl-CoA epimerase: fadJ (ACSJLU_003497); 3-hydroxyacyl-CoA dehydrogenase / enoyl-CoA hydratase / 3-hydroxybutyryl-CoA epimerase / enoyl-CoA isomerase: fadB (ACSJLU_000259).
- Crotonoyl-CoA <=> (S)-3-Hydroxybutanoyl-CoA. (S)-3-Hydroxybutanoyl-CoA <=> Crotonoyl-CoA + H2O (R03026, EC 4.2.1.17). Catalysed by 3-hydroxyacyl-CoA dehydrogenase / enoyl-CoA hydratase / 3-hydroxybutyryl-CoA epimerase: fadJ; 3-hydroxyacyl-CoA dehydrogenase / enoyl-CoA hydratase / 3-hydroxybutyryl-CoA epimerase / enoyl-CoA isomerase: fadB.
- (S)-3-Hydroxybutanoyl-CoA <=> Acetoacetyl-CoA. (S)-3-Hydroxybutanoyl-CoA + NAD+ <=> Acetoacetyl-CoA + NADH + H+ (R01975, EC 1.1.1.35). Catalysed by 3-hydroxyacyl-CoA dehydrogenase / enoyl-CoA hydratase / 3-hydroxybutyryl-CoA epimerase: fadJ; 3-hydroxyacyl-CoA dehydrogenase / enoyl-CoA hydratase / 3-hydroxybutyryl-CoA epimerase / enoyl-CoA isomerase: fadB.
- Acetoacetyl-CoA <=> Acetyl-CoA. 2 Acetyl-CoA <=> CoA + Acetoacetyl-CoA (R00238, EC 2.3.1.16). Catalysed by acetyl-CoA acyltransferase: fadA (ACSJLU_000258), fadI (ACSJLU_003498).
- Acetaldehyde <=> Acetyl-CoA. Acetaldehyde + CoA + NAD+ <=> Acetyl-CoA + NADH + H+ (R00228, EC 1.2.1.10). Catalysed by acetaldehyde dehydrogenase / alcohol dehydrogenase: adhE (ACSJLU_002683).
- Oxaloacetate + Acetyl-CoA <=> Citrate. Citrate + CoA <=> Acetyl-CoA + H2O + Oxaloacetate (R00351, EC 2.3.3.5). Catalysed by 2-methylcitrate synthase: prpC (ACSJLU_001439).
- Isocitrate <=> Oxalosuccinate. Isocitrate + NADP+ <=> Oxalosuccinate + NADPH + H+ (R01899, EC 1.1.1.42). Catalysed by isocitrate dehydrogenase: icd.
- Oxalosuccinate <=> 2-Oxoglutarate. Oxalosuccinate <=> 2-Oxoglutarate + CO2 (R00268, EC 1.1.1.42). Catalysed by isocitrate dehydrogenase: icd.
- 2-Oxoglutarate <=> L-Glutamate. L-Glutamate + NADP+ + H2O <=> 2-Oxoglutarate + Ammonia + NADPH + H+ (R00248, EC 1.4.1.13, 1.4.1.4). Catalysed by glutamate dehydrogenase (NADP+): gdhA (ACSJLU_004724); glutamate synthase (NADPH) large chain: gltB (ACSJLU_004381).
- 3-Phospho-D-glyceroyl phosphate <=> D-Glyceraldehyde 3-phosphate. D-Glyceraldehyde 3-phosphate + Orthophosphate + NAD+ <=> 3-Phospho-D-glyceroyl phosphate + NADH + H+ (R01061, EC 1.2.1.12). Catalysed by glyceraldehyde 3-phosphate dehydrogenase (phosphorylating): gapA (ACSJLU_002710), gap (ACSJLU_003099).
- D-Glyceraldehyde 3-phosphate <=> Glycerone phosphate (R01015, EC 5.3.1.1). Catalysed by triosephosphate isomerase (TIM): tpiA (ACSJLU_004817).
- D-Fructose 1,6-bisphosphate <=> D-Fructose 6-phosphate. D-Fructose 1,6-bisphosphate + H2O <=> D-Fructose 6-phosphate + Orthophosphate (R00762, EC 3.1.3.11). Catalysed by fructose-1,6-bisphosphatase II: glpX (ACSJLU_004811).
- D-Ribose 5-phosphate <=> D-Ribulose 5-phosphate (R01056, EC 5.3.1.6). Catalysed by ribose 5-phosphate isomerase A: rpiA (ACSJLU_004079).
- Hydroxypyruvate <=> D-Glycerate. D-Glycerate + NAD+ <=> Hydroxypyruvate + NADH + H+ (R01388, EC 1.1.1.81). Catalysed by glyoxylate/hydroxypyruvate reductase: ghrA (ACSJLU_001911).
- Phenylacetic acid <=> Phenylacetyl-CoA. ATP + Phenylacetic acid + CoA <=> AMP + Diphosphate + Phenylacetyl-CoA (R02539, EC 6.2.1.30). Catalysed by phenylacetate-CoA ligase: paaK (ACSJLU_003068).
- Phenylacetyl-CoA <=> 2-(1,2-Epoxy-1,2-dihydrophenyl)acetyl-CoA. Phenylacetyl-CoA + Oxygen + NADPH + H+ <=> 2-(1,2-Epoxy-1,2-dihydrophenyl)acetyl-CoA + H2O + NADP+ (R09838, EC 1.14.13.149). Catalysed by ring-1,2-phenylacetyl-CoA epoxidase subunit PaaD: paaD (ACSJLU_003061).
- 2-(1,2-Epoxy-1,2-dihydrophenyl)acetyl-CoA <=> 2-Oxepin-2(3H)-ylideneacetyl-CoA (R09837, EC 5.3.3.18). Catalysed by 2-(1,2-epoxy-1,2-dihydrophenyl)acetyl-CoA isomerase: paaG (ACSJLU_003064).
- 3-Oxo-5,6-dehydrosuberyl-CoA <=> 5-Carboxy-2-pentenoyl-CoA. 3-Oxo-5,6-dehydrosuberyl-CoA + CoA <=> 5-Carboxy-2-pentenoyl-CoA + Acetyl-CoA (R09839, EC 2.3.1.223). Catalysed by 2-(1,2-epoxy-1,2-dihydrophenyl)acetyl-CoA isomerase: paaG.
- 5-Carboxy-2-pentenoyl-CoA <=> (3S)-3-Hydroxyadipyl-CoA. 5-Carboxy-2-pentenoyl-CoA + H2O <=> (3S)-3-Hydroxyadipyl-CoA (R06942, EC 4.2.1.17). Catalysed by 3-hydroxyacyl-CoA dehydrogenase / enoyl-CoA hydratase / 3-hydroxybutyryl-CoA epimerase: fadJ; 3-hydroxyacyl-CoA dehydrogenase / enoyl-CoA hydratase / 3-hydroxybutyryl-CoA epimerase / enoyl-CoA isomerase: fadB.
- (3S)-3-Hydroxyadipyl-CoA <=> 3-Oxoadipyl-CoA. (3S)-3-Hydroxyadipyl-CoA + NAD+ <=> 3-Oxoadipyl-CoA + NADH + H+ (R06941, EC 1.1.1.35). Catalysed by 3-hydroxyacyl-CoA dehydrogenase / enoyl-CoA hydratase / 3-hydroxybutyryl-CoA epimerase: fadJ; 3-hydroxyacyl-CoA dehydrogenase / enoyl-CoA hydratase / 3-hydroxybutyryl-CoA epimerase / enoyl-CoA isomerase: fadB.
- 3-Oxoadipyl-CoA <=> Succinyl-CoA. Succinyl-CoA + Acetyl-CoA <=> CoA + 3-Oxoadipyl-CoA (R00829, EC 2.3.1.16). Catalysed by acetyl-CoA acyltransferase: fadA, fadI.
- Acetate <=> Acetyl-CoA. ATP + Acetate + CoA <=> AMP + Diphosphate + Acetyl-CoA (R00235, EC 6.2.1.1). Catalysed by acetyl-CoA synthetase: acs (ACSJLU_000313).
- 10-Formyltetrahydrofolate <=> 5,10-Methenyltetrahydrofolate. 5,10-Methenyltetrahydrofolate + H2O <=> 10-Formyltetrahydrofolate + H+ (R01655, EC 3.5.4.9). Catalysed by methylenetetrahydrofolate dehydrogenase (NADP+) / methenyltetrahydrofolate cyclohydrolase: folD (ACSJLU_001091).
- 5,10-Methenyltetrahydrofolate <=> 5,10-Methylenetetrahydrofolate. 5,10-Methylenetetrahydrofolate + NADP+ <=> 5,10-Methenyltetrahydrofolate + NADPH (R01220, EC 1.5.1.5). Catalysed by methylenetetrahydrofolate dehydrogenase (NADP+) / methenyltetrahydrofolate cyclohydrolase: folD.
- L-Lysine <=> Cadaverine. L-Lysine <=> Cadaverine + CO2 (R00462, EC 4.1.1.18). Catalysed by lysine decarboxylase: ACSJLU_003911.
- 5-Aminopentanal <=> 5-Aminopentanoate. 5-Aminopentanal + NAD+ + H2O <=> 5-Aminopentanoate + NADH + H+ (R12215, EC 1.2.1.19). Catalysed by aminobutyraldehyde dehydrogenase: patD (ACSJLU_003768).
- L-Aspartate <=> 4-Phospho-L-aspartate. ATP + L-Aspartate <=> ADP + 4-Phospho-L-aspartate (R00480, EC 2.7.2.4). Catalysed by aspartate kinase: lysC (ACSJLU_004515); bifunctional aspartokinase / homoserine dehydrogenase 1: thrA (ACSJLU_000669).
- 4-Phospho-L-aspartate <=> L-Aspartate 4-semialdehyde. L-Aspartate 4-semialdehyde + Orthophosphate + NADP+ <=> 4-Phospho-L-aspartate + NADPH + H+ (R02291, EC 1.2.1.11). Catalysed by aspartate-semialdehyde dehydrogenase: asd (ACSJLU_004676).
- D-Fructose 6-phosphate <=> D-Fructose 1,6-bisphosphate. ATP + D-Fructose 6-phosphate <=> ADP + D-Fructose 1,6-bisphosphate (R00756, EC 2.7.1.11). Catalysed by 6-phosphofructokinase 1: pfkA (ACSJLU_004819).
- 6-Phospho-D-gluconate <=> 2-Dehydro-3-deoxy-6-phospho-D-gluconate. 6-Phospho-D-gluconate <=> 2-Dehydro-3-deoxy-6-phospho-D-gluconate + H2O (R02036, EC 4.2.1.12). Catalysed by phosphogluconate dehydratase: edd (ACSJLU_004530).
- Oxaloacetate <=> Phosphoenolpyruvate. ATP + Oxaloacetate <=> ADP + Phosphoenolpyruvate + CO2 (R00341, EC 4.1.1.49). Catalysed by phosphoenolpyruvate carboxykinase (ATP): pckA (ACSJLU_002078).
- Sulfate <=> Adenylyl sulfate. ATP + Sulfate <=> Diphosphate + Adenylyl sulfate (R00529, EC 2.7.7.4). Catalysed by sulfate adenylyltransferase subunit 2: cysD (ACSJLU_000794).
- Adenylyl sulfate <=> 3'-Phosphoadenylyl sulfate. ATP + Adenylyl sulfate <=> ADP + 3'-Phosphoadenylyl sulfate (R00509, EC 2.7.1.25). Catalysed by adenylylsulfate kinase: cysC (ACSJLU_000796).
- Sulfite <=> Hydrogen sulfide. Hydrogen sulfide + 3 NADP+ + 3 H2O <=> Sulfite + 3 NADPH + 3 H+ (R00858, EC 1.8.1.2). Catalysed by sulfite reductase (NADPH) flavoprotein alpha-component: cysJ (ACSJLU_000789); sulfite reductase (NADPH) hemoprotein beta-component: cysI (ACSJLU_000790).
- (Z)-But-2-ene-1,2,3-tricarboxylate <=> (2S,3R)-3-Hydroxybutane-1,2,3-tricarboxylate. (2S,3R)-3-Hydroxybutane-1,2,3-tricarboxylate <=> (Z)-But-2-ene-1,2,3-tricarboxylate + H2O (R04425, EC 4.2.1.99). Catalysed by aconitate hydratase 2 / 2-methylisocitrate dehydratase: acnB.
- Glycolate <=> Glyoxylate. Glycolate + NADP+ <=> Glyoxylate + NADPH + H+ (R00465, EC 1.1.1.79). Catalysed by glyoxylate/hydroxypyruvate reductase: ghrA.
- Pyruvate <=> Acetyl-CoA. Pyruvate + CoA + NAD+ <=> Acetyl-CoA + CO2 + NADH + H+ (R00209, EC 1.2.1.104). Catalysed by pyruvate dehydrogenase E1 component: aceE (ACSJLU_004179); dihydrolipoyl dehydrogenase: lpdA (ACSJLU_004177).
- Pyruvate <=> Acetyl-CoA. Acetyl-CoA + Formate <=> CoA + Pyruvate (R00212, EC 2.3.1.54). Catalysed by formate C-acetyltransferase: pflB (ACSJLU_001694).
- L-Glutamate <=> L-Glutamine. 2 L-Glutamate + NADP+ <=> L-Glutamine + 2-Oxoglutarate + NADPH + H+ (R00114, EC 1.4.1.13). Catalysed by glutamate synthase (NADPH) large chain: gltB.
- 2-Oxoglutarate <=> Succinyl-CoA. 2-Oxoglutarate + CoA + NAD+ <=> Succinyl-CoA + CO2 + NADH + H+ (R08549, EC 1.2.1.105). Catalysed by 2-oxoglutarate dehydrogenase E1 component: sucA (ACSJLU_001192); dihydrolipoyl dehydrogenase: lpdA; 2-oxoglutarate dehydrogenase E2 component (dihydrolipoamide succinyltransferase): odhB (ACSJLU_001193).
- L-Glutamate <=> L-Glutamyl-tRNA(Glu). tRNA(Glu) + L-Glutamate + ATP <=> L-Glutamyl-tRNA(Glu) + Diphosphate + AMP (R05578, EC 6.1.1.17). Catalysed by glutamyl-tRNA synthetase: gltX (ACSJLU_003550).
- L-Glutamyl-tRNA(Glu) <=> (S)-4-Amino-5-oxopentanoate. L-Glutamyl-tRNA(Glu) + NADPH + H+ <=> (S)-4-Amino-5-oxopentanoate + tRNA(Glu) + NADP+ (R04109, EC 1.2.1.70). Catalysed by glutamyl-tRNA reductase: hemA (ACSJLU_001982).
- 5-Aminolevulinate <=> Porphobilinogen. 2 5-Aminolevulinate <=> Porphobilinogen + 2 H2O (R00036, EC 4.2.1.24). Catalysed by porphobilinogen synthase: hemB (ACSJLU_000253).
- Porphobilinogen <=> Hydroxymethylbilane. 4 Porphobilinogen + H2O <=> Hydroxymethylbilane + 4 Ammonia (R00084, EC 2.5.1.61). Catalysed by hydroxymethylbilane synthase: hemC (ACSJLU_000183).
- Hydroxymethylbilane <=> Uroporphyrinogen III. Hydroxymethylbilane <=> Uroporphyrinogen III + H2O (R03165, EC 4.2.1.75). Catalysed by uroporphyrinogen-III synthase: hemD (ACSJLU_000182).
- Uroporphyrinogen III <=> Precorrin 2. 2 S-Adenosyl-L-methionine + Uroporphyrinogen III <=> 2 S-Adenosyl-L-homocysteine + Precorrin 2 (R03194, EC 2.1.1.107). Catalysed by uroporphyrin-III C-methyltransferase / precorrin-2 dehydrogenase / sirohydrochlorin ferrochelatase: cysG (ACSJLU_000793), cysG (ACSJLU_004629); uroporphyrin-III C-methyltransferase: hemX (ACSJLU_000181).
- Precorrin 2 <=> Sirohydrochlorin. Precorrin 2 + NAD+ <=> Sirohydrochlorin + NADH + H+ (R03947, EC 1.3.1.76). Catalysed by uroporphyrin-III C-methyltransferase / precorrin-2 dehydrogenase / sirohydrochlorin ferrochelatase: cysG.
- Isocitrate <=> Glyoxylate. Isocitrate <=> Succinate + Glyoxylate (R00479, EC 4.1.3.1). Catalysed by isocitrate/methylisocitrate lyase: aceA (ACSJLU_004533).
- D-Ribose 5-phosphate <=> 5-Phospho-alpha-D-ribose 1-diphosphate. ATP + D-Ribose 5-phosphate <=> AMP + 5-Phospho-alpha-D-ribose 1-diphosphate (R01049, EC 2.7.6.1). Catalysed by ribose-phosphate pyrophosphokinase: prs (ACSJLU_001979).
- L-Serine <=> O-Acetyl-L-serine. L-Serine + Acetyl-CoA <=> O-Acetyl-L-serine + CoA (R00586, EC 2.3.1.30). Catalysed by serine O-acetyltransferase: cysE (ACSJLU_004827).
- 2-Phospho-D-glycerate <=> 3-Phospho-D-glycerate (R01518, EC 5.4.2.11). Catalysed by 2,3-bisphosphoglycerate-dependent phosphoglycerate mutase: gpmA (ACSJLU_001226).
- 4-Maleylacetoacetate <=> 4-Fumarylacetoacetate (R03181, EC 5.2.1.2). Catalysed by maleylacetoacetate isomerase: maiA (ACSJLU_003366).
- 2,5-Dihydroxybenzoate <=> Maleylpyruvate. 2,5-Dihydroxybenzoate + Oxygen <=> Maleylpyruvate (R02656, EC 1.13.11.4). Catalysed by gentisate 1,2-dioxygenase: gtdA (ACSJLU_003368).
- D-Gluconic acid <=> 6-Phospho-D-gluconate. ATP + D-Gluconic acid <=> ADP + 6-Phospho-D-gluconate (R01737, EC 2.7.1.12). Catalysed by gluconokinase: gntK (ACSJLU_004528), gntK (ACSJLU_004678).
- 3-Hydroxypimeloyl-CoA <=> 3-Oxopimeloyl-CoA. 3-Hydroxypimeloyl-CoA + NAD+ <=> 3-Oxopimeloyl-CoA + NADH + H+ (R05305, EC 1.1.1.35). Catalysed by 3-hydroxyacyl-CoA dehydrogenase / enoyl-CoA hydratase / 3-hydroxybutyryl-CoA epimerase: fadJ; 3-hydroxyacyl-CoA dehydrogenase / enoyl-CoA hydratase / 3-hydroxybutyryl-CoA epimerase / enoyl-CoA isomerase: fadB.
- 3-Oxopimeloyl-CoA <=> Glutaryl-CoA. 3-Oxopimeloyl-CoA + CoA <=> Glutaryl-CoA + Acetyl-CoA (R05586, EC 2.3.1.16). Catalysed by acetyl-CoA acyltransferase: fadA, fadI.
- 3'-Phosphoadenylyl sulfate <=> Adenylyl sulfate. 3'-Phosphoadenylyl sulfate + H2O <=> Adenylyl sulfate + Orthophosphate (R00508, EC 3.1.3.7). Catalysed by 3'(2'), 5'-bisphosphate nucleotidase: cysQ (ACSJLU_000407).
- O-Phospho-L-serine <=> L-Serine. O-Phospho-L-serine + H2O <=> L-Serine + Orthophosphate (R00582, EC 3.1.3.3). Catalysed by phosphoserine phosphatase: serB (ACSJLU_000650).
- (R)-Lactate <=> Pyruvate. (R)-Lactate + NAD+ <=> Pyruvate + NADH + H+ (R00704, EC 1.1.1.28). Catalysed by D-lactate dehydrogenase (quinone): dld (ACSJLU_001319).
- Ethanol <=> Acetaldehyde. Ethanol + NAD+ <=> Acetaldehyde + NADH + H+ (R00754, EC 1.1.1.1). Catalysed by acetaldehyde dehydrogenase / alcohol dehydrogenase: adhE.
- D-Glucose 1-phosphate <=> alpha-D-Glucose. D-Glucose 1-phosphate + H2O <=> alpha-D-Glucose + Orthophosphate (R00947, EC 3.1.3.10). Catalysed by glucose-1-phosphatase: yihX (ACSJLU_004877).
- alpha-D-Glucose <=> beta-D-Glucose (R01602, EC 5.1.3.3). Catalysed by aldose 1-epimerase: galM (ACSJLU_001228).
- D-Glucose 1-phosphate <=> alpha-D-Glucose 6-phosphate (R00959, EC 5.4.2.2). Catalysed by phosphoglucomutase: pgm (ACSJLU_001165).
- Butanal <=> Butanoyl-CoA. Butanal + CoA + NAD+ <=> Butanoyl-CoA + NADH + H+ (R01172, EC 1.2.1.10). Catalysed by acetaldehyde dehydrogenase / alcohol dehydrogenase: adhE.
- 2-Deoxy-5-keto-D-gluconic acid <=> 2-Deoxy-5-keto-D-gluconic acid 6-phosphate. 2-Deoxy-5-keto-D-gluconic acid + ATP <=> 2-Deoxy-5-keto-D-gluconic acid 6-phosphate + ADP (R05661, EC 2.7.1.92). Catalysed by 5-dehydro-2-deoxygluconokinase: iolC (ACSJLU_004688).
- Benzoyl phosphate <=> Benzoate. Benzoyl phosphate + H2O <=> Benzoate + Orthophosphate (R01421, EC 3.6.1.7). Catalysed by acylphosphatase: yccX (ACSJLU_001757).
- L-Homoserine <=> O-Phospho-L-homoserine. ATP + L-Homoserine <=> ADP + O-Phospho-L-homoserine (R01771, EC 2.7.1.39). Catalysed by homoserine kinase: thrB (ACSJLU_000670).
- L-Threonine <=> Glycine. L-Threonine <=> Glycine + Acetaldehyde (R00751, EC 4.1.2.48). Catalysed by threonine aldolase: ltaE (ACSJLU_001666).
- L-Homoserine <=> L-Aspartate 4-semialdehyde. L-Homoserine + NAD+ <=> L-Aspartate 4-semialdehyde + NADH + H+ (R01773, EC 1.1.1.3). Catalysed by bifunctional aspartokinase / homoserine dehydrogenase 1: thrA.
- L-Homoserine <=> L-Aspartate 4-semialdehyde. L-Homoserine + NADP+ <=> L-Aspartate 4-semialdehyde + NADPH + H+ (R01775, EC 1.1.1.3). Catalysed by bifunctional aspartokinase / homoserine dehydrogenase 1: thrA.
- Trimethylamine N-oxide <=> Trimethylamine. Trimethylamine + 2 Ferricytochrome c + H2O <=> Trimethylamine N-oxide + 2 Ferrocytochrome c + 2 H+ (R02560, EC 1.7.2.3). Catalysed by trimethylamine-N-oxide reductase (cytochrome c): torA (ACSJLU_003338).
- 4-Hydroxyphenylacetate <=> 3,4-Dihydroxyphenylacetate. 4-Hydroxyphenylacetate + Oxygen + NADH + H+ <=> 3,4-Dihydroxyphenylacetate + NAD+ + H2O (R02698, EC 1.14.14.9). Catalysed by flavin reductase (NADH): hpaC (ACSJLU_000585).
- LL-2,6-Diaminoheptanedioate <=> meso-2,6-Diaminoheptanedioate (R02735, EC 5.1.1.7). Catalysed by diaminopimelate epimerase: dapF (ACSJLU_000187).
- 7-Methyl-3-oxo-6-octenoyl-CoA <=> 5-Methylhex-4-enoyl-CoA + Acetyl-CoA. 7-Methyl-3-oxo-6-octenoyl-CoA + CoA <=> 5-Methylhex-4-enoyl-CoA + Acetyl-CoA (R08091, EC 2.3.1.16). Catalysed by acetyl-CoA acyltransferase: fadA, fadI.
- (2E)-5-Methylhexa-2,4-dienoyl-CoA <=> 3-Hydroxy-5-methylhex-4-enoyl-CoA. (2E)-5-Methylhexa-2,4-dienoyl-CoA + H2O <=> 3-Hydroxy-5-methylhex-4-enoyl-CoA (R08093, EC 4.2.1.17). Catalysed by 3-hydroxyacyl-CoA dehydrogenase / enoyl-CoA hydratase / 3-hydroxybutyryl-CoA epimerase: fadJ; 3-hydroxyacyl-CoA dehydrogenase / enoyl-CoA hydratase / 3-hydroxybutyryl-CoA epimerase / enoyl-CoA isomerase: fadB.
- 3-Hydroxy-5-methylhex-4-enoyl-CoA <=> 5-Methyl-3-oxo-4-hexenoyl-CoA. 3-Hydroxy-5-methylhex-4-enoyl-CoA + NAD+ <=> 5-Methyl-3-oxo-4-hexenoyl-CoA + NADH + H+ (R08094, EC 1.1.1.35). Catalysed by 3-hydroxyacyl-CoA dehydrogenase / enoyl-CoA hydratase / 3-hydroxybutyryl-CoA epimerase: fadJ; 3-hydroxyacyl-CoA dehydrogenase / enoyl-CoA hydratase / 3-hydroxybutyryl-CoA epimerase / enoyl-CoA isomerase: fadB.
- 5-Methyl-3-oxo-4-hexenoyl-CoA <=> 3-Methylcrotonyl-CoA. 5-Methyl-3-oxo-4-hexenoyl-CoA + CoA <=> 3-Methylcrotonyl-CoA + Acetyl-CoA (R08095, EC 2.3.1.16). Catalysed by acetyl-CoA acyltransferase: fadA, fadI.
- 2-Aminoethylphosphonate <=> Phosphonoacetaldehyde. 2-Aminoethylphosphonate + Pyruvate <=> Phosphonoacetaldehyde + L-Alanine (R04152, EC 2.6.1.37). Catalysed by 2-aminoethylphosphonate-pyruvate transaminase: phnW (ACSJLU_002108).
- O-Phospho-L-serine <=> 3-Phosphonooxypyruvate. O-Phospho-L-serine + 2-Oxoglutarate <=> 3-Phosphonooxypyruvate + L-Glutamate (R04173, EC 2.6.1.52). Catalysed by phosphoserine aminotransferase: serC (ACSJLU_001698).
- 2,3,4,5-Tetrahydrodipicolinate <=> (2S,4S)-4-Hydroxy-2,3,4,5-tetrahydrodipicolinate. 2,3,4,5-Tetrahydrodipicolinate + NAD+ + H2O <=> (2S,4S)-4-Hydroxy-2,3,4,5-tetrahydrodipicolinate + NADH + H+ (R04198, EC 1.17.1.8). Catalysed by 4-hydroxy-tetrahydrodipicolinate reductase: dapB (ACSJLU_000692).
- 2,3,4,5-Tetrahydrodipicolinate <=> (2S,4S)-4-Hydroxy-2,3,4,5-tetrahydrodipicolinate. 2,3,4,5-Tetrahydrodipicolinate + NADP+ + H2O <=> (2S,4S)-4-Hydroxy-2,3,4,5-tetrahydrodipicolinate + NADPH + H+ (R04199, EC 1.17.1.8). Catalysed by 4-hydroxy-tetrahydrodipicolinate reductase: dapB.
- 2,3,4,5-Tetrahydrodipicolinate <=> N-Succinyl-2-L-amino-6-oxoheptanedioate. Succinyl-CoA + 2,3,4,5-Tetrahydrodipicolinate + H2O <=> CoA + N-Succinyl-2-L-amino-6-oxoheptanedioate (R04365, EC 2.3.1.117). Catalysed by 2,3,4,5-tetrahydropyridine-2,6-dicarboxylate N-succinyltransferase: dapD (ACSJLU_003931).
- trans-3-Chloro-2-propene-1-ol <=> trans-3-Chloroallyl aldehyde. trans-3-Chloro-2-propene-1-ol + NAD+ <=> trans-3-Chloroallyl aldehyde + NADH + H+ (R05233, EC 1.1.1.1). Catalysed by acetaldehyde dehydrogenase / alcohol dehydrogenase: adhE.
- cis-3-Chloro-2-propene-1-ol <=> cis-3-Chloroallyl aldehyde. cis-3-Chloro-2-propene-1-ol + NAD+ <=> cis-3-Chloroallyl aldehyde + NADH + H+ (R05234, EC 1.1.1.1). Catalysed by acetaldehyde dehydrogenase / alcohol dehydrogenase: adhE.
- Benzoylacetyl-CoA <=> Benzoyl-CoA. Benzoylacetyl-CoA + CoA <=> Benzoyl-CoA + Acetyl-CoA (R05506, EC 2.3.1.16). Catalysed by acetyl-CoA acyltransferase: fadA, fadI.
- Urea-1-carboxylate <=> CO2. Urea-1-carboxylate + H2O <=> 2 CO2 + 2 Ammonia (R00005, EC 3.5.1.54). Catalysed by allophanate hydrolase: atzF (ACSJLU_001373).
- 1-Hydroxymethylnaphthalene <=> 1-Naphthaldehyde. 1-Hydroxymethylnaphthalene + NAD+ <=> 1-Naphthaldehyde + NADH + H+ (R06917, EC 1.1.1.1). Catalysed by acetaldehyde dehydrogenase / alcohol dehydrogenase: adhE.
- (2-Naphthyl)methanol <=> 2-Naphthaldehyde. (2-Naphthyl)methanol + NAD+ <=> 2-Naphthaldehyde + NADH + H+ (R06927, EC 1.1.1.1). Catalysed by acetaldehyde dehydrogenase / alcohol dehydrogenase: adhE.
- 3,24-Dioxocholest-4-en-26-oyl-CoA <=> 3-Oxochol-4-en-24-oyl-CoA. 3,24-Dioxocholest-4-en-26-oyl-CoA + CoA <=> 3-Oxochol-4-en-24-oyl-CoA + Propanoyl-CoA (R13467, EC 2.3.1.16). Catalysed by acetyl-CoA acyltransferase: fadA, fadI.
- 3,22-Dioxochol-4-en-24-oyl-CoA <=> 3-Oxopregnene-20-carboxyl-CoA. 3,22-Dioxochol-4-en-24-oyl-CoA + CoA <=> 3-Oxopregnene-20-carboxyl-CoA + Acetyl-CoA (R13471, EC 2.3.1.16). Catalysed by acetyl-CoA acyltransferase: fadA, fadI.
- 3-[(3aS,4S,5R,7aS)-5-Hydroxy-7a-methyl-1-oxooctahydro-1H-inden-4-yl]-3-oxopropanoyl-CoA <=> (3aS,4S,5R,7aS)-5-Hydroxy-7a-methyl-1-oxooctahydro-1H-indene-4-carboxyl-CoA + Acetyl-CoA. 3-[(3aS,4S,5R,7aS)-5-Hydroxy-7a-methyl-1-oxooctahydro-1H-inden-4-yl]-3-oxopropanoyl-CoA + CoA <=> (3aS,4S,5R,7aS)-5-Hydroxy-7a-methyl-1-oxooctahydro-1H-indene-4-carboxyl-CoA + Acetyl-CoA (R13479, EC 2.3.1.16). Catalysed by acetyl-CoA acyltransferase: fadA, fadI.
- 9-Carboxy-6-methyl-3,7-dioxononanoyl-CoA <=> 7-Carboxy-4-methyl-5-oxoheptanoyl-CoA. 9-Carboxy-6-methyl-3,7-dioxononanoyl-CoA + CoA <=> 7-Carboxy-4-methyl-5-oxoheptanoyl-CoA + Acetyl-CoA (R13483, EC 2.3.1.16). Catalysed by acetyl-CoA acyltransferase: fadA, fadI.

## Other genes on the map
- prpB (ACSJLU_001438): methylisocitrate lyase [K03417; EC 4.1.3.30]
- fdx (ACSJLU_003751): ferredoxin, 2Fe-2S [K04755]
- sfnG (ACSJLU_000522): dimethylsulfone monooxygenase [K17228; EC 1.14.14.35]

The pathway described above: Microbial metabolism in diverse environments - Serratia bockelmannii K-L0007
KEGG pathway sboc01120
Class: Pathway map

## Modules complete in this genome
- Pentose phosphate pathway, non-oxidative phase, fructose-6P => ribose-5P (M00007)
- Dissimilatory nitrate reduction, nitrate => ammonia (M00530)
- Phosphate acetyltransferase-acetate kinase pathway, acetyl-CoA => acetate (M00579)
- Methylcitrate cycle (M00982)
